One subsystem of L_lactis_3A (DriesClose/Validation-PaRMMoSaHN), a genome-scale metabolic model of an organism or community that the file does not name: 43 reactions and 14 genes.

- 2-Phospho-D-glycerate ⇌ H2O + Phosphoenolpyruvate in the cytosol. 2-phospho-D-glycerate hydro-lyase (phosphoenolpyruvate-forming) (EC 4.2.1.11), encoded by EABAIN_01580 or EABAIN_03285.
- H+ + ADP + Phosphoenolpyruvate → Pyruvate + ATP in the cytosol. ATP:pyruvate 2-O-phosphotransferase (EC 2.7.1.40), encoded by EABAIN_07170.
- H2O + Pyruvate + ATP → Phosphate + 3 H+ + AMP + Phosphoenolpyruvate in the cytosol. ATP:pyruvate,water phosphotransferase (EC 2.7.9.2), no gene assigned.
- H+ + Phosphoenolpyruvate + GDP → Pyruvate + GTP in the cytosol. GTP:pyruvate 2-O-phosphotransferase (EC 2.7.1.40), encoded by EABAIN_07170.
- H+ + Phosphoenolpyruvate + CDP → Pyruvate + CTP in the cytosol. CTP:pyruvate 2-O-phosphotransferase (EC 2.7.1.40), encoded by EABAIN_07170.
- CTP + D-fructose-6-phosphate → H+ + CDP + D-fructose-1,6-bisphosphate in the cytosol. CTP:D-fructose-6-phosphate 1-phosphotransferase (EC 2.7.1.11), encoded by EABAIN_07175.
- H2O + D-fructose-1,6-bisphosphate → Phosphate + D-fructose-6-phosphate in the cytosol. D-Fructose-1,6-bisphosphate 1-phosphohydrolase (EC 3.1.3.11), encoded by EABAIN_01480.
- ATP + D-fructose-6-phosphate → H+ + ADP + D-fructose-1,6-bisphosphate in the cytosol. ATP:D-fructose-6-phosphate 1-phosphotransferase (EC 2.7.1.11), encoded by EABAIN_07175.
- D-fructose-1,6-bisphosphate ⇌ Glycerone-phosphate + Glyceraldehyde3-phosphate in the cytosol. D-fructose-1,6-bisphosphate D-glyceraldehyde-3-phosphate-lyase (glycerone-phosphate-forming) (EC 4.1.2.13, 4.1.2.7), encoded by EABAIN_10665.
- Glyceraldehyde3-phosphate ⇌ Glycerone-phosphate in the cytosol. D-glyceraldehyde-3-phosphate aldose-ketose-isomerase (EC 5.3.1.1), encoded by EABAIN_06045.
- Sedoheptulose 1,7-bisphosphate ⇌ D-Erythrose4-phosphate + Glycerone-phosphate in the cytosol. Sedoheptulose 1,7-bisphosphate D-glyceraldehyde-3-phosphate-lyase (EC 4.1.2.13, 4.1.2.7), encoded by EABAIN_10665.
- D-fructose-1-phosphate ⇌ Glycerone-phosphate + D-Glyceraldehyde in the cytosol. D-Fructose 1-phosphate D-glyceraldehyde-3-phosphate-lyase (EC 4.1.2.13, 4.1.2.7), encoded by EABAIN_10665.
- 1,6-di-O-phosphonato-beta-D-fructofuranose ⇌ Glycerone-phosphate + Glyceraldehyde3-phosphate in the cytosol. beta-D-fructose-1,6-bisphosphate D-glyceraldehyde-3-phosphate-lyase (glycerone-phosphate-forming) (EC 4.1.2.13, 4.1.2.7), encoded by EABAIN_10665.
- Phosphate + NAD + Glyceraldehyde3-phosphate ⇌ H+ + NADH + 1,3-Bisphospho-D-glycerate in the cytosol. D-Glyceraldehyde-3-phosphate:NAD+ oxidoreductase(phosphorylating) (EC 1.2.1.12), encoded by EABAIN_02735 or EABAIN_12315.
- 3-Phosphoglycerate + ATP ⇌ ADP + 1,3-Bisphospho-D-glycerate in the cytosol. ATP:3-phospho-D-glycerate 1-phosphotransferase (EC 2.7.2.3), encoded by EABAIN_01415.
- UTP + D-fructose-6-phosphate → H+ + UDP + D-fructose-1,6-bisphosphate in the cytosol. UTP:D-fructose-6-phosphate 1-phosphotransferase (EC 2.7.1.11), encoded by EABAIN_07175.
- ITP + D-fructose-6-phosphate → H+ + IDP + D-fructose-1,6-bisphosphate in the cytosol. ITP:D-fructose-6-phosphate 1-phosphotransferase (EC 2.7.1.11), encoded by EABAIN_07175.
- H+ + Phosphoenolpyruvate + IDP → Pyruvate + ITP in the cytosol. ITP:pyruvate 2-O-phosphotransferase (EC 2.7.1.40), encoded by EABAIN_07170.
- ITP + Sedoheptulose7-phosphate → H+ + IDP + Sedoheptulose 1,7-bisphosphate in the cytosol. ITP:Sedoheptulose 7-phosphate 1-phosphotransferase (EC 2.7.1.11), encoded by EABAIN_07175.
- ITP + D-Tagatose 6-phosphate → H+ + IDP + D-Tagatose 1,6-biphosphate in the cytosol. ITP:D-Tagatose 6-phosphate 1-phosphotransferase (EC 2.7.1.11), encoded by EABAIN_07175.
- ITP + 6-O-phosphonato-beta-D-fructofuranose → H+ + IDP + 1,6-di-O-phosphonato-beta-D-fructofuranose in the cytosol. ITP:D-fructose-6-phosphate 1-phosphotransferase (EC 2.7.1.11), encoded by EABAIN_07175.
- H2O + 1,6-di-O-phosphonato-beta-D-fructofuranose → Phosphate + 6-O-phosphonato-beta-D-fructofuranose in the cytosol. beta-D-Fructose 1,6-bisphosphate 1-phosphohydrolase (EC 3.1.3.11), encoded by EABAIN_01480.
- CTP + 6-O-phosphonato-beta-D-fructofuranose → H+ + CDP + 1,6-di-O-phosphonato-beta-D-fructofuranose in the cytosol. CTP:D-fructose-6-phosphate 1-phosphotransferase (EC 2.7.1.11), encoded by EABAIN_07175.
- H2O + 1,6-di-O-phosphonato-beta-D-fructofuranose → Phosphate + D-fructose-6-phosphate in the cytosol. Fructose-bisphosphatase (EC 3.1.3.11), encoded by EABAIN_01480.
- D-glucose-6-phosphate ⇌ D-fructose-6-phosphate in the cytosol. D-glucose-6-phosphate aldose-ketose-isomerase (EC 5.3.1.9), encoded by EABAIN_11900.
- beta-D-Glucose 6-phosphate ⇌ D-fructose-6-phosphate in the cytosol. beta-D-Glucose 6-phosphate ketol-isomerase (EC 5.3.1.9), encoded by EABAIN_11900.
- UTP + 6-O-phosphonato-beta-D-fructofuranose → H+ + UDP + 1,6-di-O-phosphonato-beta-D-fructofuranose in the cytosol. UTP:D-fructose-6-phosphate 1-phosphotransferase (EC 2.7.1.11), encoded by EABAIN_07175.
- 6-O-phosphonato-alpha-D-glucopyranose ⇌ 6-O-phosphonato-beta-D-fructofuranose in the cytosol. alpha-D-Glucose 6-phosphate ketol-isomerase (EC 5.3.1.9), encoded by EABAIN_11900.
- ATP + 6-O-phosphonato-beta-D-fructofuranose → H+ + ADP + 1,6-di-O-phosphonato-beta-D-fructofuranose in the cytosol. ATP:D-fructose-6-phosphate 1-phosphotransferase (EC 2.7.1.11), encoded by EABAIN_07175.
- CTP + Sedoheptulose7-phosphate → H+ + CDP + Sedoheptulose 1,7-bisphosphate in the cytosol. CTP:Sedoheptulose 7-phosphate 1-phosphotransferase (EC 2.7.1.11), encoded by EABAIN_07175.
- CTP + D-Tagatose 6-phosphate → H+ + CDP + D-Tagatose 1,6-biphosphate in the cytosol. CTP:D-Tagatose 6-phosphate 1-phosphotransferase (EC 2.7.1.11), encoded by EABAIN_07175.
- H+ + UDP + Phosphoenolpyruvate → Pyruvate + UTP in the cytosol. UTP:pyruvate 2-O-phosphotransferase (EC 2.7.1.40), encoded by EABAIN_07170.
- UTP + Sedoheptulose7-phosphate → H+ + UDP + Sedoheptulose 1,7-bisphosphate in the cytosol. UTP:Sedoheptulose 7-phosphate 1-phosphotransferase (EC 2.7.1.11), encoded by EABAIN_07175.
- UTP + D-Tagatose 6-phosphate → H+ + UDP + D-Tagatose 1,6-biphosphate in the cytosol. UTP:D-Tagatose 6-phosphate 1-phosphotransferase (EC 2.7.1.11), encoded by EABAIN_07175.
- H+ + Phosphoenolpyruvate + dADP → Pyruvate + dATP in the cytosol. dATP:pyruvate 2-O-phosphotransferase (EC 2.7.1.40), encoded by EABAIN_07170.
- H+ + Phosphoenolpyruvate + dGDP → Pyruvate + dGTP in the cytosol. dGTP:pyruvate 2-O-phosphotransferase (EC 2.7.1.40), encoded by EABAIN_07170.
- H+ + Phosphoenolpyruvate + NDP → Pyruvate + NTP in the cytosol. NTP:pyruvate O2-phosphotransferase (EC 2.7.1.40), encoded by EABAIN_07170.
- H2O + DPG → Phosphate + 2 H+ + 3-Phosphoglycerate in the cytosol. 2,3-bisphospho-D-glycerate 2-phosphohydrolase (EC 5.4.2.11, 3.1.3.13), encoded by EABAIN_01905.
- 2-Phospho-D-glycerate ⇌ 3-Phosphoglycerate in the cytosol. 2-Phospho-D-glycerate 2,3-phosphomutase (EC 5.4.2.11, 3.1.3.13), encoded by EABAIN_01905.
- ATP + Sedoheptulose7-phosphate → H+ + ADP + Sedoheptulose 1,7-bisphosphate in the cytosol. ATP:Sedoheptulose 7-phosphate 1-phosphotransferase (EC 2.7.1.11), encoded by EABAIN_07175.
- D-glucose-6-phosphate ⇌ beta-D-Glucose 6-phosphate in the cytosol. alpha-D-Glucose 6-phosphate ketol-isomerase (EC 5.3.1.9), encoded by EABAIN_11900.
- ATP + D-Tagatose 6-phosphate → H+ + ADP + D-Tagatose 1,6-biphosphate in the cytosol. ATP:D-tagatose-6-phosphate 1-phosphotransferase (EC 2.7.1.11), encoded by EABAIN_05465 or EABAIN_07175 or EABAIN_12520.
- 3-Phospho-D-erythronate ⇌ H2O + Phosphoenol-4-deoxy-3-tetrulosonate in the cytosol. 3-Phospho-D-erythronate hydro-lyase (EC 4.2.1.11), encoded by EABAIN_01580 or EABAIN_03285.

Subsystem: glycolysis I (from glucose 6-phosphate)